IAI1 (AuReMe/MeneVal): peptidoglycan biosynthesis V (beta-lactam resistance)
Organism: an organism or community that the file does not name
4 reactions and 6 genes.

reaction | equation | compartment | EC | gene rule | PMID
phospho-N-acetylmuramoyl-pentapeptide transferase | UDP-N-acetyl-α-D-muramoyl-L-alanyl-γ-D-glutamyl-L-lysyl-D-alanine + di-trans,octa-cis-undecaprenyl phosphate → undecaprenyl-diphospho-N-acetylmuramoyl-L-alanyl-γ-D-glutamyl-L-lysyl- D-alanine + UMP | cytosol | - | ECIAI1_0086 | -
N-acetylglucosaminyl transferase | undecaprenyl-diphospho-N-acetylmuramoyl-L-alanyl-γ-D-glutamyl-L-lysyl- D-alanine + UDP-N-acetyl-α-D-glucosamine → H+ + ditrans,octacis-undecaprenyldiphospho-N-acetyl-(N-acetylglucosaminyl)muramoyl-L-alanyl-γ-D-glutamyl-L-lysyl-D-alanine + UDP | cytosol | - | ECIAI1_0089 | -
fused glycosyl transferase; transpeptidase | 2 ditrans,octacis-undecaprenyldiphospho-N-acetyl-(N-acetylglucosaminyl)muramoyl-L-alanyl-γ-D-isoglutaminyl-N-(β-D-asparaginyl)-L-lysyl-D-alanine → di-trans,octa-cis-undecaprenyl diphosphate + H+ + a peptidoglycan dimer (E. faecium, tetrapeptide) | cytosol | - | (ECIAI1_0147) or (ECIAI1_0083) or (ECIAI1_3535) or (ECIAI1_3356) | -
fused glycosyl transferase; transpeptidase | a peptidoglycan with (L-alanyl-γ-D-glutamyl-L-lysyl-D-alanyl-D-alanine) pentapeptide + ditrans,octacis-undecaprenyldiphospho-N-acetyl-(N-acetyl-β-D-glucosaminyl)muramoyl-L-alanyl-γ-D-glutamyl-L-lysyl-D-alanyl-D-alanine → di-trans,octa-cis-undecaprenyl diphosphate + a peptidoglycan with (L-alanyl-γ-D-glutamyl-L-lysyl-D-alanyl-D-alanine) pentapeptide | cytosol | - | (ECIAI1_0147) or (ECIAI1_0083) or (ECIAI1_3535) or (ECIAI1_3356) | -